Pathway: Lipopolysaccharide biosynthesis - Burkholderia mallei 23344
KEGG pathway bmal00540
Organism: Burkholderia mallei 23344 (Prokaryotes > Bacteria > Betaproteobacteria > Burkholderia)
Genes are placed on KEGG's reference pathway by orthology. The organism may not use every step.
Class: Metabolism > Glycan biosynthesis and metabolism

KDO2-lipid A biosynthesis, Raetz pathway, LpxL-LpxM type (module M00060, partly present):
1. UDP-N-acetyl-alpha-D-glucosamine => UDP-3-O-(3-hydroxytetradecanoyl)-N-acetylglucosamine. (3R)-3-Hydroxytetradecanoyl-[acyl-carrier protein] + UDP-N-acetyl-alpha-D-glucosamine <=> Acyl-carrier protein + UDP-3-O-(3-hydroxytetradecanoyl)-N-acetylglucosamine (R04567, EC 2.3.1.129). Catalysed by UDP-N-acetylglucosamine acyltransferase: lpxA (DM55_193).
2. UDP-3-O-(3-hydroxytetradecanoyl)-N-acetylglucosamine => UDP-3-O-(3-hydroxytetradecanoyl)-D-glucosamine. UDP-3-O-(3-hydroxytetradecanoyl)-N-acetylglucosamine + H2O <=> UDP-3-O-(3-hydroxytetradecanoyl)-D-glucosamine + Acetate (R04587, EC 3.5.1.108). Catalysed by UDP-3-O-[3-hydroxymyristoyl] N-acetylglucosamine deacetylase: DM55_1496, lpxC (DM55_737).
3. UDP-3-O-(3-hydroxytetradecanoyl)-D-glucosamine => UDP-2,3-bis(3-hydroxytetradecanoyl)glucosamine. UDP-3-O-(3-hydroxytetradecanoyl)-D-glucosamine + (3R)-3-Hydroxytetradecanoyl-[acyl-carrier protein] <=> UDP-2,3-bis(3-hydroxytetradecanoyl)glucosamine + Acyl-carrier protein (R04550, EC 2.3.1.191). Catalysed by UDP-3-O-[3-hydroxymyristoyl] glucosamine N-acyltransferase: lpxD (DM55_195).
4. UDP-2,3-bis(3-hydroxytetradecanoyl)glucosamine => Lipid X. UDP-2,3-bis(3-hydroxytetradecanoyl)glucosamine + H2O <=> UMP + Lipid X (R04549, EC 3.6.1.54). Catalysed by UDP-2,3-diacylglucosamine hydrolase: lpxH (DM55_303).
5. UDP-2,3-bis(3-hydroxytetradecanoyl)glucosamine + Lipid X => Lipid A disaccharide. UDP-2,3-bis(3-hydroxytetradecanoyl)glucosamine + Lipid X <=> UDP + Lipid A disaccharide (R04606, EC 2.4.1.182). Catalysed by lipid-A-disaccharide synthase: lpxB (DM55_192).
6. Lipid A disaccharide => 2,3,2'3'-Tetrakis(3-hydroxytetradecanoyl)-D-glucosaminyl-1,6-beta-D-glucosamine 1,4'-bisphosphate. ATP + Lipid A disaccharide <=> ADP + 2,3,2'3'-Tetrakis(3-hydroxytetradecanoyl)-D-glucosaminyl-1,6-beta-D-glucosamine 1,4'-bisphosphate (R04657, EC 2.7.1.130). Catalysed by tetraacyldisaccharide 4'-kinase: lpxK (DM55_388).
7. 2,3,2'3'-Tetrakis(3-hydroxytetradecanoyl)-D-glucosaminyl-1,6-beta-D-glucosamine 1,4'-bisphosphate => 3-Deoxy-D-manno-octulosonyl-lipid IV(A). 2,3,2'3'-Tetrakis(3-hydroxytetradecanoyl)-D-glucosaminyl-1,6-beta-D-glucosamine 1,4'-bisphosphate + CMP-3-deoxy-D-manno-octulosonate <=> 3-Deoxy-D-manno-octulosonyl-lipid IV(A) + CMP (R04658, EC 2.4.99.12). Catalysed by 3-deoxy-D-manno-octulosonic-acid transferase: DM55_2276.
8. 3-Deoxy-D-manno-octulosonyl-lipid IV(A) => KDO2-lipid IVA. 3-Deoxy-D-manno-octulosonyl-lipid IV(A) + CMP-3-deoxy-D-manno-octulosonate <=> KDO2-lipid IVA + CMP (R05074, EC 2.4.99.13). Catalysed by 3-deoxy-D-manno-octulosonic-acid transferase: DM55_2276.
9. KDO2-lipid IVA => Lauroyl-KDO2-lipid IV(A). Dodecanoyl-[acyl-carrier protein] + KDO2-lipid IVA <=> Lauroyl-KDO2-lipid IV(A) + Acyl-carrier protein (R05146, EC 2.3.1.241). Catalysed by Kdo2-lipid IVA lauroyltransferase/acyltransferase: DM55_463.
10. Lauroyl-KDO2-lipid IV(A) => KDO2-lipid A. Reaction R05075. No gene is listed for this step.

Further reactions:
- Lipid IVB => Deacyl-lipid IVB. Lipid IVB + H2O <=> Deacyl-lipid IVB + (R)-3-Hydroxymyristic acid (R12198, EC 3.1.1.-). Catalysed by lipid A 3-O-deacylase: DM55_1059.
- 2,3,2'3'-Tetrakis(3-hydroxytetradecanoyl)-D-glucosaminyl-1,6-beta-D-glucosamine 1,4'-bisphosphate => Deacyl-lipid IVA. 2,3,2'3'-Tetrakis(3-hydroxytetradecanoyl)-D-glucosaminyl-1,6-beta-D-glucosamine 1,4'-bisphosphate + H2O <=> Deacyl-lipid IVA + (R)-3-Hydroxymyristic acid (R12199, EC 3.1.1.-). Catalysed by lipid A 3-O-deacylase: DM55_1059.
- Octadecanoyl-[acyl-carrier protein] + H. pylori KDO2-lipid IVA <=> Stearoyl-KDO2-lipid IVA + Acyl-carrier protein (R12193, EC 2.3.1.-). Catalysed by Kdo2-lipid IVA lauroyltransferase/acyltransferase: DM55_463.
- 3-Deoxy-D-manno-octulosonyl-lipid IV(A) + CMP-3-deoxy-D-manno-octulosonate <=> Di[3-deoxy-D-manno-octulosonyl]-lipid IV(A) + CMP (R06285, EC 2.4.99.13). Catalysed by 3-deoxy-D-manno-octulosonic-acid transferase: DM55_2276.

Other genes on the map:
- rfaC (DM55_2274): lipopolysaccharide heptosyltransferase I [K02841; EC 2.4.99.23]
- rfaC (DM55_2350): lipopolysaccharide heptosyltransferase I [K02841; EC 2.4.99.23]
- rfaF (DM55_1685): lipopolysaccharide heptosyltransferase II [K02843; EC 2.4.99.24]
- DM55_2532: glycosyltransferase 9 family protein [K02849; EC 2.4.99.25]
